One subsystem of EMBL GEMs Gardnerella vaginalis 409 05, a genome-scale metabolic model of Gardnerella vaginalis 409 05: 33 reactions and 2 genes.
The model file names no subsystems; reactions are grouped by the subsystem or pathway that their identifiers have in BiGG, VMH, KEGG or MetaCyc, so a group may be only a fragment of its pathway.

1. 2-acyl-glycerophospho-ethanolamine acyltransferase (n-C12:0)
   2-Acyl-sn-glycero-3-phosphoethanolamine (n-C12:0) + ATP + Dodecanoate (n-C12:0) → AMP + Phosphatidylethanolamine (didodecanoyl, n-C12:0) + Diphosphate  (cytosol)

2. 2-acyl-glycerophospho-ethanolamine acyltransferase (n-C14:0)
   2-Acyl-sn-glycero-3-phosphoethanolamine (n-C14:0) + ATP + Tetradecanoate (n-C14:0) → AMP + Phosphatidylethanolamine (ditetradecanoyl, n-C14:0) + Diphosphate  (cytosol)

3. 2-acyl-glycerophospho-ethanolamine acyltransferase (n-C14:1)
   2-Acyl-sn-glycero-3-phosphoethanolamine (n-C14:1) + ATP + Tetradecenoate (n-C14:1) → AMP + Phosphatidylethanolamine (ditetradec-7-enoyl, n-C14:1) + Diphosphate  (cytosol)

4. 2-acyl-glycerophospho-ethanolamine acyltransferase (n-C16:0), EC 2.3.1.40
   2-Acyl-sn-glycero-3-phosphoethanolamine (n-C16:0) + ATP + Hexadecanoate (n-C16:0) → AMP + Phosphatidylethanolamine (dihexadecanoyl, n-C16:0) + Diphosphate  (cytosol)

5. 2-acyl-glycerophospho-ethanolamine acyltransferase (n-C18:0), EC 2.3.1.40
   2-Acyl-sn-glycero-3-phosphoethanolamine (n-C18:0) + ATP + Octadecanoate (n-C18:0) → AMP + Phosphatidylethanolamine (dioctadecanoyl, n-C18:0) + Diphosphate  (cytosol)

6. 2-acyl-glycerophospho-ethanolamine acyltransferase (n-C18:1)
   2-Acyl-sn-glycero-3-phosphoethanolamine (n-C18:1) + ATP + Octadecenoate (n-C18:1) → AMP + Phosphatidylethanolamine (dioctadec-11-enoyl, n-C18:1) + Diphosphate  (cytosol)

7. 2-acyl-glycerophospho-glycerol acyltransferase (n-C12:0)
   2-Acyl-sn-glycero-3-phosphoglycerol (n-C12:0) + ATP + Dodecanoate (n-C12:0) → AMP + Phosphatidylglycerol (didodecanoyl, n-C12:0) + Diphosphate  (cytosol)

8. 2-acyl-glycerophospho-glycerol acyltransferase (n-C14:0)
   2-Acyl-sn-glycero-3-phosphoglycerol (n-C14:0) + ATP + Tetradecanoate (n-C14:0) → AMP + Phosphatidylglycerol (ditetradecanoyl, n-C14:0) + Diphosphate  (cytosol)

9. 2-acyl-glycerophospho-glycerol acyltransferase (n-C14:1)
   2-Acyl-sn-glycero-3-phosphoglycerol (n-C14:1) + ATP + Tetradecenoate (n-C14:1) → AMP + Phosphatidylglycerol (ditetradec-7-enoyl, n-C14:1) + Diphosphate  (cytosol)

10. 2-acyl-glycerophospho-glycerol acyltransferase (n-C16:1)
   2-Acyl-sn-glycero-3-phosphoglycerol (n-C16:1) + ATP + Hexadecenoate (n-C16:1) → AMP + Phosphatidylglycerol (dihexadec-9-enoyl, n-C16:1) + Diphosphate  (cytosol)

11. 2-acyl-glycerophospho-glycerol acyltransferase (n-C18:0)
   2-Acyl-sn-glycero-3-phosphoglycerol (n-C18:0) + ATP + Octadecanoate (n-C18:0) → AMP + Phosphatidylglycerol (dioctadecanoyl, n-C18:0) + Diphosphate  (cytosol)

12. 2-acyl-glycerophospho-glycerol acyltransferase (n-C18:1)
   2-Acyl-sn-glycero-3-phosphoglycerol (n-C18:1) + ATP + Octadecenoate (n-C18:1) → AMP + Phosphatidylglycerol (dioctadec-11-enoyl, n-C18:1) + Diphosphate  (cytosol)

13. Glycerol-3-phosphate dehydrogenase (NAD), EC 1.1.1.94
   Glycerol 3-phosphate + Nicotinamide adenine dinucleotide ⇌ Dihydroxyacetone phosphate + H+ + Nicotinamide adenine dinucleotide - reduced  (cytosol)
   Genes: WP_012914490.1

14. Phospholipase A1 (phosphatidylethanolamine, n-C12:0) (periplasm)
   H2O + Phosphatidylethanolamine (didodecanoyl, n-C12:0) → 2-Acyl-sn-glycero-3-phosphoethanolamine (n-C12:0) + Dodecanoate (n-C12:0) + H+  (periplasm)

15. Phospholipase A1 (phosphatidylethanolamine, n-C14:0) (periplasm)
   H2O + Phosphatidylethanolamine (ditetradecanoyl, n-C14:0) → 2-Acyl-sn-glycero-3-phosphoethanolamine (n-C14:0) + H+ + Tetradecanoate (n-C14:0)  (periplasm)

16. Phospholipase A1 (phosphatidylethanolamine, n-C14:1) (periplasm)
   H2O + Phosphatidylethanolamine (ditetradec-7-enoyl, n-C14:1) → 2-Acyl-sn-glycero-3-phosphoethanolamine (n-C14:1) + H+ + Tetradecenoate (n-C14:1)  (periplasm)

17. Phospholipase A1 (phosphatidylethanolamine, n-C16:0) (periplasm), EC 3.1.1.32
   H2O + Phosphatidylethanolamine (dihexadecanoyl, n-C16:0) → 2-Acyl-sn-glycero-3-phosphoethanolamine (n-C16:0) + H+ + Hexadecanoate (n-C16:0)  (periplasm)

18. Phospholipase A1 (phosphatidylethanolamine, n-C18:0) (periplasm), EC 3.1.1.32
   H2O + Phosphatidylethanolamine (dioctadecanoyl, n-C18:0) → 2-Acyl-sn-glycero-3-phosphoethanolamine (n-C18:0) + H+ + Octadecanoate (n-C18:0)  (periplasm)

19. Phospholipase A1 (phosphatidylethanolamine, n-C18:1) (periplasm)
   H2O + Phosphatidylethanolamine (dioctadec-11-enoyl, n-C18:1) → 2-Acyl-sn-glycero-3-phosphoethanolamine (n-C18:1) + H+ + Octadecenoate (n-C18:1)  (periplasm)

20. Phospholipase A1 (phosphatidylglycerol, n-C12:0) (periplasm)
   H2O + Phosphatidylglycerol (didodecanoyl, n-C12:0) → 2-Acyl-sn-glycero-3-phosphoglycerol (n-C12:0) + Dodecanoate (n-C12:0) + H+  (periplasm)

21. Phospholipase A1 (phosphatidylglycerol, n-C14:0) (periplasm)
   H2O + Phosphatidylglycerol (ditetradecanoyl, n-C14:0) → 2-Acyl-sn-glycero-3-phosphoglycerol (n-C14:0) + H+ + Tetradecanoate (n-C14:0)  (periplasm)

22. Phospholipase A1 (phosphatidylglycerol, n-C14:1) (periplasm)
   H2O + Phosphatidylglycerol (ditetradec-7-enoyl, n-C14:1) → 2-Acyl-sn-glycero-3-phosphoglycerol (n-C14:1) + H+ + Tetradecenoate (n-C14:1)  (periplasm)

23. Phospholipase A1 (phosphatidylglycerol, n-C16:1) (periplasm)
   H2O + Phosphatidylglycerol (dihexadec-9-enoyl, n-C16:1) → 2-Acyl-sn-glycero-3-phosphoglycerol (n-C16:1) + H+ + Hexadecenoate (n-C16:1)  (periplasm)

24. Phospholipase A1 (phosphatidylglycerol, n-C18:0) (periplasm)
   H2O + Phosphatidylglycerol (dioctadecanoyl, n-C18:0) → 2-Acyl-sn-glycero-3-phosphoglycerol (n-C18:0) + H+ + Octadecanoate (n-C18:0)  (periplasm)

25. Phospholipase A1 (phosphatidylglycerol, n-C18:1) (periplasm)
   H2O + Phosphatidylglycerol (dioctadec-11-enoyl, n-C18:1) → 2-Acyl-sn-glycero-3-phosphoglycerol (n-C18:1) + H+ + Octadecenoate (n-C18:1)  (periplasm)

26. CDP-Diacylglycerol pyrophostatase (n-C12:0), EC 3.6.1.26
   CDP-1,2-didodecanoylglycerol + H2O → CMP + 2 H+ + 1,2-didodecanoyl-sn-glycerol 3-phosphate  (cytosol)

27. CDP-diacylglycerol synthetase (n-C12:0), EC 2.7.7.41
   CTP + H+ + 1,2-didodecanoyl-sn-glycerol 3-phosphate → CDP-1,2-didodecanoylglycerol + Diphosphate  (cytosol)
   Genes: WP_012914196.1

28. CDP-Diacylglycerol pyrophostatase (n-C14:0), EC 3.6.1.26
   CDP-1,2-ditetradecanoylglycerol + H2O → CMP + 2 H+ + 1,2-ditetradecanoyl-sn-glycerol 3-phosphate  (cytosol)

29. CDP-diacylglycerol synthetase (n-C14:0), EC 2.7.7.41
   CTP + H+ + 1,2-ditetradecanoyl-sn-glycerol 3-phosphate → CDP-1,2-ditetradecanoylglycerol + Diphosphate  (cytosol)
   Genes: WP_012914196.1

30. CDP-Diacylglycerol pyrophostatase (n-C14:1), EC 3.6.1.26
   CDP-1,2-ditetradec-7-enoylglycerol + H2O → CMP + 2 H+ + 1,2-ditetradec-7-enoyl-sn-glycerol 3-phosphate  (cytosol)

31. CDP-diacylglycerol synthetase (n-C14:1), EC 2.7.7.41
   CTP + H+ + 1,2-ditetradec-7-enoyl-sn-glycerol 3-phosphate → CDP-1,2-ditetradec-7-enoylglycerol + Diphosphate  (cytosol)
   Genes: WP_012914196.1

32. CDP-Diacylglycerol pyrophostatase (n-C18:0), EC 3.6.1.26
   CDP-1,2-dioctadecanoylglycerol + H2O → CMP + 2 H+ + 1,2-dioctadecanoyl-sn-glycerol 3-phosphate  (cytosol)

33. CDP-diacylglycerol synthetase (n-C18:0), EC 2.7.7.41
   CTP + H+ + 1,2-dioctadecanoyl-sn-glycerol 3-phosphate → CDP-1,2-dioctadecanoylglycerol + Diphosphate  (cytosol)
   Genes: WP_012914196.1

Subsystem: Glycerophospholipid metabolism